Organism: Saccharomyces cerevisiae S288C
Source: YMDB

Metabolites
Coenzyme A; Glycerol 3-phosphate; Pyrophosphate; LPA(16:0/0:0); Cytidine triphosphate; Palmityl-CoA; Dihydroxyacetone phosphate; Cytidine monophosphate; NADPH; NADP; hexadec-2-enoyl-CoA; palmitoyl-CoA; hydron; water; phosphate; PA(16:0/16:1(9Z)); CL(14:0/16:1(11Z)/18:1(9Z)/24:1(11Z)); 1-MLCL(0:0/16:0/16:0/16:0); 2-MLCL(16:0/16:0/16:0/0:0); CDP-DG(14:0/16:1(11Z)); CDP-DG(18:1(9Z)/24:1(11Z)); PA(14:0/16:1(11Z)); PGP(14:0/16:1(11Z)); PG(14:0/16:1(11Z)); Glycerone phosphate

Pathway: Cardiolipin Biosynthesis CL(14:0/16:1(11Z)/18:1(9Z)/24:1(11Z)) (PW009126)